L-valine degradation II in an organism or community that the file does not name
Subsystem of GCA_003479805.1 (dienerlab/2026_strain_course), a genome-scale metabolic model of an organism or community that the file does not name. It holds 22 reactions and 2 genes.

1. Ethanol:NAD+ oxidoreductase (rxn00543_c0), EC 1.1.1.1
   NAD + Ethanol <-> H+ + NADH + Acetaldehyde  (cytosol)
   Genes: QUHV01000007_1_54
   KEGG R00754; MetaNetX MNXR95725

2. Glycerol:NAD+ oxidoreductase (rxn00763_c0), EC 1.1.1.1
   NAD + Glycerol <-> H+ + NADH + D-Glyceraldehyde  (cytosol)
   Genes: QUHV01000007_1_54
   KEGG R01036; MetaNetX MNXR95709

3. L-Leucine:2-oxoglutarate aminotransferase (rxn00806_c0), EC 2.6.1.42
   2-Oxoglutarate + L-Leucine <-> L-Glutamate + 4MOP  (cytosol)
   Genes: QUHV01000001_1_34
   KEGG R01090; MetaNetX MNXR96229

4. L-Valine:2-oxoglutarate aminotransferase (rxn00903_c0), EC 2.6.1.42
   2-Oxoglutarate + L-Valine <-> L-Glutamate + 3-Methyl-2-oxobutanoate  (cytosol)
   Genes: QUHV01000001_1_34
   KEGG R01214; MetaNetX MNXR96230

5. L-Isoleucine:2-oxoglutarate aminotransferase (rxn01575_c0), EC 2.6.1.42
   2-Oxoglutarate + L-Isoleucine <-> L-Glutamate + 3MOP  (cytosol)
   Genes: QUHV01000001_1_34
   KEGG R02199; MetaNetX MNXR96228

6. Retinol:NAD+ oxidoreductase (rxn01530_c0), EC 1.1.1.1
   NAD + Retinol <-> H+ + NADH + Retinal  (cytosol)
   Genes: QUHV01000007_1_54
   KEGG R02124; MetaNetX MNXR103439

7. (R)-Mevalonate:NAD+ oxidoreductase (rxn01608_c0), EC 1.1.1.1
   NADH + Mevaldate -> NAD + Mevalonic acid  (cytosol)
   Genes: QUHV01000007_1_54
   KEGG R02246; MetaNetX MNXR107403

8. Propane-1,3-diol:NAD+ 1-oxidoreductase (rxn01710_c0), EC 1.1.1.1
   H+ + NADH + Propanal <-> NAD + Optal  (cytosol)
   Genes: QUHV01000007_1_54
   KEGG R02377; MetaNetX MNXR95727

9. Phenylethylalcohol:NAD+ oxidoreductase (rxn01902_c0), EC 1.1.1.1
   NAD + 2-phenylethanol <-> H+ + NADH + alpha-Tolualdehyde  (cytosol)
   Genes: QUHV01000007_1_54
   KEGG R02611; MetaNetX MNXR95722

10. 4-Hydroxyphenylethanol:NAD+ oxidoreductase (rxn02996_c0), EC 1.1.1.1
   NAD + Tyrosol <-> H+ + NADH + 4-Hydroxyphenylacetaldehyde  (cytosol)
   Genes: QUHV01000007_1_54
   KEGG R04304; MetaNetX MNXR108795

11. rxn03282 (rxn03282_c0), EC 1.1.1.1
   NAD + 5beta-Cholestane-3alpha,7alpha,26-triol <-> H+ + NADH + 3alpha,7alpha-Dihydroxy-5beta-cholestan-26-al  (cytosol)
   Genes: QUHV01000007_1_54
   KEGG R04805; MetaNetX MNXR109129

12. 3,4-Dihydroxyphenylethyleneglycol:NAD+ oxidoreductase (rxn03333_c0), EC 1.1.1.1
   NAD + 3,4-Dihydroxyphenylethyleneglycol <-> H+ + NADH + 3,4-Dihydroxymandelaldehyde  (cytosol)
   Genes: QUHV01000007_1_54
   KEGG R04880; MetaNetX MNXR94833

13. 3-Methylbutanol:NAD(P) oxidoreductase (rxn03955_c0), EC 1.1.1.1
   NAD + Isoamyl alcohol <-> H+ + NADH + 3-Methylbutanal  (cytosol)
   Genes: QUHV01000007_1_54
   MetaNetX MNXR95720

14. 1-hydroxymethylnaphthalene:NAD+ oxidoreductase (rxn04726_c0), EC 1.1.1.1
   NAD + 1-Naphthalenemethanol <-> H+ + NADH + 1-Naphthaldehyde  (cytosol)
   Genes: QUHV01000007_1_54
   KEGG R06917; MetaNetX MNXR110642

15. (2-naphthyl)methanol:NAD+ oxidoreductase (rxn04736_c0), EC 1.1.1.1
   NAD + (2-Naphthyl)methanol <-> H+ + NADH + 2-Naphthaldehyde  (cytosol)
   Genes: QUHV01000007_1_54
   KEGG R06927; MetaNetX MNXR110652

16. Trichloroethanol:NAD+ oxidoreductase (rxn04908_c0), EC 1.1.1.1
   H+ + NADH + Chloral hydrate -> H2O + NAD + Trichloroethanol  (cytosol)
   Genes: QUHV01000007_1_54
   KEGG R07105; MetaNetX MNXR110813

17. alcophosphamide:NAD+ oxidoreductase (rxn11809_c0), EC 1.1.1.1
   H+ + NADH + Aldophosphamide <-> NAD + Alcophosphamide  (cytosol)
   Genes: QUHV01000007_1_54
   KEGG R08281; MetaNetX MNXR111836

18. 2-phenyl-1,3-propanediol monocarbamate:NAD+ oxidoreductase (rxn11834_c0), EC 1.1.1.1
   NAD + 2-Phenyl-1,3-propanediol monocarbamate <-> H+ + NADH + 3-Carbamoyl-2-phenylpropionaldehyde  (cytosol)
   Genes: QUHV01000007_1_54
   KEGG R08306; MetaNetX MNXR111858

19. 4-hydroxy-5-phenyltetrahydro-1,3-oxazin-2-one:NAD+ oxidoreductase (rxn11838_c0), EC 1.1.1.1
   NAD + 4-Hydroxy-5-phenyltetrahydro-1,3-oxazin-2-one <-> H+ + NADH + 5-Phenyl-1,3-oxazinane-2,4-dione  (cytosol)
   Genes: QUHV01000007_1_54
   KEGG R08310; MetaNetX MNXR111862

20. aldehyde dehydrogenase (isobutyl alcohol, NAD) (rxn13224_c0), EC 1.1.1.1
   H+ + NADH + 2-methylpropanal -> NAD + Isobutyl alcohol  (cytosol)
   Genes: QUHV01000007_1_54
   MetaNetX MNXR95718

21. trans-3-Chloro-2-propene-1-ol:NAD+ oxidoreductase (rxn14054_c0), EC 1.1.1.1
   NAD + trans-3-Chloro-2-propene-1-ol <-> H+ + NADH + 3-Chloroallyl aldehyde  (cytosol)
   Genes: QUHV01000007_1_54
   KEGG R05233; MetaNetX MNXR109409

22. cis-3-Chloro-2-propene-1-ol:NAD+ oxidoreductase (rxn14089_c0), EC 1.1.1.1
   NAD + cis-3-Chloro-2-propene-1-ol <-> H+ + NADH + cis-3-Chloroallyl aldehyde  (cytosol)
   Genes: QUHV01000007_1_54
   KEGG R05234; MetaNetX MNXR109410